A KEGG organism pathway
Organism: Brevundimonas sp. MF30-B (Prokaryotes > Bacteria > Alphaproteobacteria > Brevundimonas)
Derived from the reference map by orthology, which does not show that the pathway is active here.
Only part of this genome's gene assignments is listed here.

## Reactions
* D-Mannose 6-phosphate <=> D-Mannose 1-phosphate (R01818, EC 5.4.2.8). Catalysed by phosphomannomutase / phosphoglucomutase: E4M01_01545.
* D-Fructose 1,6-bisphosphate => D-Fructose 6-phosphate. D-Fructose 1,6-bisphosphate + H2O <=> D-Fructose 6-phosphate + Orthophosphate (R00762, EC 3.1.3.11). Catalysed by fructose-1,6-bisphosphatase II / sedoheptulose-1,7-bisphosphatase: glpX (E4M01_07785).
* D-Fructose 1,6-bisphosphate <=> D-Glyceraldehyde 3-phosphate. D-Fructose 1,6-bisphosphate <=> Glycerone phosphate + D-Glyceraldehyde 3-phosphate (R01068, EC 4.1.2.13). Catalysed by fructose-bisphosphate aldolase, class II: E4M01_06055.
* D-Glyceraldehyde 3-phosphate <=> Glycerone phosphate (R01015, EC 5.3.1.1). Catalysed by triosephosphate isomerase (TIM): E4M01_06745.
* D-Fructose 1-phosphate <=> Glycerone phosphate + D-Glyceraldehyde (R02568, EC 4.1.2.13). Catalysed by fructose-bisphosphate aldolase, class II: E4M01_06055.
* D-Mannose => D-Mannose 6-phosphate. Protein N(pi)-phospho-L-histidine + D-Mannose <=> Protein histidine + D-Mannose 6-phosphate (R02630, EC 2.7.1.191). Catalysed by mannose PTS system EIIA component: E4M01_03075.
* L-Fucose => L-Fucono-1,5-lactone. L-Fucose + NAD+ <=> L-Fucono-1,5-lactone + NADH + H+ (R08926, EC 1.1.1.122). Catalysed by D-threo-aldose 1-dehydrogenase: E4M01_02120.

This pathway is Fructose and mannose metabolism - Brevundimonas sp. MF30-B.
KEGG pathway brf00051
Class: Metabolism > Carbohydrate metabolism
